bin_067 (David-Lee86/min-com-choc): cardiolipin biosynthesis I
Organism: an organism or community that the file does not name
3 reactions and 4 genes.

1. 3-phosphatidyl-1'-glycerol-3'-phosphate synthase
   a CDP-diacylglycerol + sn-glycerol 3-phosphate -> CMP + a phosphatidylglycerophosphate + H+  (cytosol)
   Genes: bin_067_contig45_148350_148898_+

2. PGP phosphatase
   a phosphatidylglycerophosphate + H2O -> a phosphatidylglycerol + phosphate  (cytosol)

3. cardiolipin synthase
   2 a phosphatidylglycerol -> a cardiolipin + glycerol  (cytosol)
   Genes: (bin_067_contig4_444087_444410_-) or (bin_067_contig4_442962_443831_-) or (bin_067_contig4_443887_444042_-)